A KEGG organism pathway
Organism: Helicobacter pylori Sat464 (Prokaryotes > Bacteria > Campylobacterota > Helicobacter)
Projected from a reference pathway through KEGG orthologs, so not all of it need apply to this organism.

Reaction sequence 1:
Step 1: Phosphoenolpyruvate + D-Erythrose 4-phosphate => 2-Dehydro-3-deoxy-D-arabino-heptonate 7-phosphate. Phosphoenolpyruvate + D-Erythrose 4-phosphate + H2O <=> 2-Dehydro-3-deoxy-D-arabino-heptonate 7-phosphate + Orthophosphate (R01826, EC 2.5.1.54). Catalysed by 3-deoxy-7-phosphoheptulonate synthase: HPSAT_00635.
Step 2: 2-Dehydro-3-deoxy-D-arabino-heptonate 7-phosphate => 3-Dehydroquinate. 2-Dehydro-3-deoxy-D-arabino-heptonate 7-phosphate <=> 3-Dehydroquinate + Orthophosphate (R03083, EC 4.2.3.4). Catalysed by 3-dehydroquinate synthase: aroB (HPSAT_01415).
Step 3: 3-Dehydroquinate => 3-Dehydroshikimate. 3-Dehydroquinate <=> 3-Dehydroshikimate + H2O (R03084, EC 4.2.1.10). Catalysed by 3-dehydroquinate dehydratase II: HPSAT_02050.
Step 4: 3-Dehydroshikimate => Shikimate. Shikimate + NADP+ <=> 3-Dehydroshikimate + NADPH + H+ (R02413, EC 1.1.1.25). Catalysed by shikimate dehydrogenase: aroE (HPSAT_06025).
Step 5: Shikimate => Shikimate 3-phosphate. ATP + Shikimate <=> ADP + Shikimate 3-phosphate (R02412, EC 2.7.1.71). Catalysed by shikimate kinase: aroK (HPSAT_00755).
Step 6: Shikimate 3-phosphate => 5-O-(1-Carboxyvinyl)-3-phosphoshikimate. Phosphoenolpyruvate + Shikimate 3-phosphate <=> Orthophosphate + 5-O-(1-Carboxyvinyl)-3-phosphoshikimate (R03460, EC 2.5.1.19). Catalysed by 3-phosphoshikimate 1-carboxyvinyltransferase: HPSAT_05010.
Step 7: 5-O-(1-Carboxyvinyl)-3-phosphoshikimate => Chorismate. 5-O-(1-Carboxyvinyl)-3-phosphoshikimate <=> Chorismate + Orthophosphate (R01714, EC 4.2.3.5). Catalysed by chorismate synthase: HPSAT_03465.

Reaction sequence 2:
Step 1: Chorismate => Anthranilate. Chorismate + Ammonia <=> Anthranilate + Pyruvate + H2O (R00985, EC 4.1.3.27). Catalysed by anthranilate synthase component I: HPSAT_06200; anthranilate synthase component II: HPSAT_06195. Alternatively: Chorismate + L-Glutamine <=> Anthranilate + Pyruvate + L-Glutamate (R00986, EC 4.1.3.27). Catalysed by anthranilate synthase component I: HPSAT_06200; anthranilate synthase component II: HPSAT_06195.
Step 2: Anthranilate => N-(5-Phospho-D-ribosyl)anthranilate. N-(5-Phospho-D-ribosyl)anthranilate + Diphosphate <=> Anthranilate + 5-Phospho-alpha-D-ribose 1-diphosphate (R01073, EC 2.4.2.18). Catalysed by anthranilate phosphoribosyltransferase: trpD (HPSAT_06190).
Step 3: N-(5-Phospho-D-ribosyl)anthranilate <=> 1-(2-Carboxyphenylamino)-1-deoxy-D-ribulose 5-phosphate (R03509, EC 5.3.1.24). Catalysed by indole-3-glycerol phosphate synthase / phosphoribosylanthranilate isomerase: HPSAT_06185.
Step 4: 1-(2-Carboxyphenylamino)-1-deoxy-D-ribulose 5-phosphate => Indoleglycerol phosphate. 1-(2-Carboxyphenylamino)-1-deoxy-D-ribulose 5-phosphate <=> Indoleglycerol phosphate + CO2 + H2O (R03508, EC 4.1.1.48). Catalysed by indole-3-glycerol phosphate synthase: HPSAT_01380; indole-3-glycerol phosphate synthase / phosphoribosylanthranilate isomerase: HPSAT_06185.
Step 5: Indoleglycerol phosphate => L-Tryptophan. L-Serine + Indoleglycerol phosphate <=> L-Tryptophan + D-Glyceraldehyde 3-phosphate + H2O (R02722, EC 4.2.1.20). Catalysed by tryptophan synthase alpha chain: trpA (HPSAT_06175); tryptophan synthase beta chain: HPSAT_06180.

Reaction sequence 3:
Step 1: L-Aspartate => 4-Phospho-L-aspartate. ATP + L-Aspartate <=> ADP + 4-Phospho-L-aspartate (R00480, EC 2.7.2.4). Catalysed by aspartate kinase: HPSAT_05920.
Step 2: 4-Phospho-L-aspartate => L-Aspartate 4-semialdehyde. L-Aspartate 4-semialdehyde + Orthophosphate + NADP+ <=> 4-Phospho-L-aspartate + NADPH + H+ (R02291, EC 1.2.1.11). Catalysed by aspartate-semialdehyde dehydrogenase: HPSAT_05735.
Step 3: L-Aspartate 4-semialdehyde => L-Homoserine. L-Homoserine + NAD+ <=> L-Aspartate 4-semialdehyde + NADH + H+ (R01773, EC 1.1.1.3). Catalysed by homoserine dehydrogenase: HPSAT_02655. Alternatively: L-Homoserine + NADP+ <=> L-Aspartate 4-semialdehyde + NADPH + H+ (R01775, EC 1.1.1.3). Catalysed by homoserine dehydrogenase: HPSAT_02655.
Step 4: L-Homoserine => O-Phospho-L-homoserine. ATP + L-Homoserine <=> ADP + O-Phospho-L-homoserine (R01771, EC 2.7.1.39). Catalysed by homoserine kinase: HPSAT_01995.
Step 5: O-Phospho-L-homoserine => L-Threonine. O-Phospho-L-homoserine + H2O <=> L-Threonine + Orthophosphate (R01466, EC 4.2.3.1). Catalysed by threonine synthase: HPSAT_00460.

Reaction sequence 4:
Step 1: D-Fructose 6-phosphate + D-Glyceraldehyde 3-phosphate <=> D-Erythrose 4-phosphate + D-Xylulose 5-phosphate (R01067, EC 2.2.1.1). Catalysed by transketolase: HPSAT_01800.
Step 2: D-Erythrose 4-phosphate + D-Fructose 6-phosphate <=> Sedoheptulose 7-phosphate + D-Glyceraldehyde 3-phosphate. Sedoheptulose 7-phosphate + D-Glyceraldehyde 3-phosphate <=> D-Erythrose 4-phosphate + D-Fructose 6-phosphate (R08575, EC 2.2.1.2). Catalysed by transaldolase: HPSAT_07200.
Step 3: Sedoheptulose 7-phosphate + D-Glyceraldehyde 3-phosphate <=> D-Ribose 5-phosphate + D-Xylulose 5-phosphate (R01641, EC 2.2.1.1). Catalysed by transketolase: HPSAT_01800.
Step 4: D-Xylulose 5-phosphate <=> D-Ribulose 5-phosphate. D-Ribulose 5-phosphate <=> D-Xylulose 5-phosphate (R01529, EC 5.1.3.1). Catalysed by ribulose-phosphate 3-epimerase: HPSAT_07475.
Step 5: D-Ribulose 5-phosphate <=> D-Ribose 5-phosphate. D-Ribose 5-phosphate <=> D-Ribulose 5-phosphate (R01056, EC 5.3.1.6). Catalysed by ribose 5-phosphate isomerase B: HPSAT_03935.

Reaction sequence 5:
Step 1: Oxaloacetate + Acetyl-CoA => Citrate. Citrate + CoA <=> Acetyl-CoA + H2O + Oxaloacetate (R00351, EC 2.3.3.1). Catalysed by citrate synthase: gltA (HPSAT_00125).
Step 2: Citrate => Isocitrate. Citrate <=> cis-Aconitate + H2O (R01325, EC 4.2.1.3). Catalysed by aconitate hydratase 2 / 2-methylisocitrate dehydratase: HPSAT_02885. Then: Isocitrate <=> cis-Aconitate + H2O (R01900, EC 4.2.1.3). Catalysed by aconitate hydratase 2 / 2-methylisocitrate dehydratase: HPSAT_02885. Alternatively: Citrate <=> Isocitrate (R01324, EC 4.2.1.3). Catalysed by aconitate hydratase 2 / 2-methylisocitrate dehydratase: HPSAT_02885.
Step 3: Isocitrate => 2-Oxoglutarate. Isocitrate + NADP+ <=> Oxalosuccinate + NADPH + H+ (R01899, EC 1.1.1.42). Catalysed by isocitrate dehydrogenase: HPSAT_00130. Then: Oxalosuccinate <=> 2-Oxoglutarate + CO2 (R00268, EC 1.1.1.42). Catalysed by isocitrate dehydrogenase: HPSAT_00130. Alternatively: Isocitrate + NADP+ <=> 2-Oxoglutarate + CO2 + NADPH + H+ (R00267, EC 1.1.1.42). Catalysed by isocitrate dehydrogenase: HPSAT_00130.

Reaction sequence 6:
Step 1: L-Serine => O-Acetyl-L-serine. L-Serine + Acetyl-CoA <=> O-Acetyl-L-serine + CoA (R00586, EC 2.3.1.30). Catalysed by serine O-acetyltransferase: HPSAT_05840.
Step 2: O-Acetyl-L-serine + Hydrogen sulfide => L-Cysteine. O-Acetyl-L-serine + Hydrogen sulfide <=> L-Cysteine + Acetate (R00897, EC 2.5.1.47). Catalysed by cysteine synthase: HPSAT_00505.

Reaction sequence 7 (genes listed for only part of it):
Step 1: L-Aspartate => 4-Phospho-L-aspartate. Reaction R00480 (HPSAT_05920), as in step 1 of reaction sequence 3.
Step 2: 4-Phospho-L-aspartate => L-Aspartate 4-semialdehyde. Reaction R02291 (HPSAT_05735), as in step 2 of reaction sequence 3.
Step 3: L-Aspartate 4-semialdehyde => (2S,4S)-4-Hydroxy-2,3,4,5-tetrahydrodipicolinate. L-Aspartate 4-semialdehyde + Pyruvate <=> (2S,4S)-4-Hydroxy-2,3,4,5-tetrahydrodipicolinate + H2O (R10147, EC 4.3.3.7). Catalysed by 4-hydroxy-tetrahydrodipicolinate synthase: HPSAT_02175.
Step 4: (2S,4S)-4-Hydroxy-2,3,4,5-tetrahydrodipicolinate => 2,3,4,5-Tetrahydrodipicolinate. 2,3,4,5-Tetrahydrodipicolinate + NAD+ + H2O <=> (2S,4S)-4-Hydroxy-2,3,4,5-tetrahydrodipicolinate + NADH + H+ (R04198, EC 1.17.1.8). Catalysed by 4-hydroxy-tetrahydrodipicolinate reductase: HPSAT_04225. Alternatively: 2,3,4,5-Tetrahydrodipicolinate + NADP+ + H2O <=> (2S,4S)-4-Hydroxy-2,3,4,5-tetrahydrodipicolinate + NADPH + H+ (R04199, EC 1.17.1.8). Catalysed by 4-hydroxy-tetrahydrodipicolinate reductase: HPSAT_04225.
Step 5: 2,3,4,5-Tetrahydrodipicolinate => N-Succinyl-2-L-amino-6-oxoheptanedioate. Succinyl-CoA + 2,3,4,5-Tetrahydrodipicolinate + H2O <=> CoA + N-Succinyl-2-L-amino-6-oxoheptanedioate (R04365, EC 2.3.1.117). Catalysed by 2,3,4,5-tetrahydropyridine-2,6-dicarboxylate N-succinyltransferase: HPSAT_03660.
Step 6: N-Succinyl-2-L-amino-6-oxoheptanedioate => N-Succinyl-LL-2,6-diaminoheptanedioate. Reaction R04475. No gene is listed for this step.
Step 7: N-Succinyl-LL-2,6-diaminoheptanedioate => LL-2,6-Diaminoheptanedioate. N-Succinyl-LL-2,6-diaminoheptanedioate + H2O <=> Succinate + LL-2,6-Diaminoheptanedioate (R02734, EC 3.5.1.18). Catalysed by succinyl-diaminopimelate desuccinylase: HPSAT_01050.
Step 8: LL-2,6-Diaminoheptanedioate <=> meso-2,6-Diaminoheptanedioate (R02735, EC 5.1.1.7). Catalysed by diaminopimelate epimerase: dapF (HPSAT_03975).
Step 9: meso-2,6-Diaminoheptanedioate => L-Lysine. meso-2,6-Diaminoheptanedioate <=> L-Lysine + CO2 (R00451, EC 4.1.1.20). Catalysed by diaminopimelate decarboxylase: HPSAT_01450.

Reaction sequence 8 (genes listed for only part of it):
Step 1: Pyruvate => (S)-2-Acetolactate. Reaction R00226. No gene is listed for this step.
Step 2: (S)-2-Acetolactate <=> 3-Hydroxy-3-methyl-2-oxobutanoic acid (R05071, EC 1.1.1.86). Catalysed by ketol-acid reductoisomerase: HPSAT_01650.
Step 3: 3-Hydroxy-3-methyl-2-oxobutanoic acid => (R)-2,3-Dihydroxy-3-methylbutanoate. (R)-2,3-Dihydroxy-3-methylbutanoate + NADP+ <=> 3-Hydroxy-3-methyl-2-oxobutanoic acid + NADPH + H+ (R04440, EC 1.1.1.86). Catalysed by ketol-acid reductoisomerase: HPSAT_01650.
- Alternative to steps 2-3: (S)-2-Acetolactate => (R)-2,3-Dihydroxy-3-methylbutanoate. (R)-2,3-Dihydroxy-3-methylbutanoate + NADP+ <=> (S)-2-Acetolactate + NADPH + H+ (R04439, EC 1.1.1.86). Catalysed by ketol-acid reductoisomerase: HPSAT_01650.
Step 4: (R)-2,3-Dihydroxy-3-methylbutanoate => 3-Methyl-2-oxobutanoic acid. Reaction R04441. No gene is listed for this step.
Step 5: 3-Methyl-2-oxobutanoic acid <=> L-Valine. L-Valine + 2-Oxoglutarate <=> 3-Methyl-2-oxobutanoic acid + L-Glutamate (R01214, EC 2.6.1.42). Catalysed by branched-chain amino acid aminotransferase: HPSAT_07060.
Step 6: New starting compound: 2-Oxobutanoate => (S)-2-Aceto-2-hydroxybutanoate. Reaction R08648. No gene is listed for this step.
Step 7: (S)-2-Aceto-2-hydroxybutanoate <=> (R)-3-Hydroxy-3-methyl-2-oxopentanoate (R05069, EC 1.1.1.86). Catalysed by ketol-acid reductoisomerase: HPSAT_01650.
Step 8: (R)-3-Hydroxy-3-methyl-2-oxopentanoate => (R)-2,3-Dihydroxy-3-methylpentanoate. (R)-2,3-Dihydroxy-3-methylpentanoate + NADP+ <=> (R)-3-Hydroxy-3-methyl-2-oxopentanoate + NADPH + H+ (R05068, EC 1.1.1.86). Catalysed by ketol-acid reductoisomerase: HPSAT_01650.
Step 9: (R)-2,3-Dihydroxy-3-methylpentanoate => (S)-3-Methyl-2-oxopentanoic acid. Reaction R05070. No gene is listed for this step.
Step 10: (S)-3-Methyl-2-oxopentanoic acid <=> L-Isoleucine. L-Isoleucine + 2-Oxoglutarate <=> (S)-3-Methyl-2-oxopentanoic acid + L-Glutamate (R02199, EC 2.6.1.42). Catalysed by branched-chain amino acid aminotransferase: HPSAT_07060.

Reaction sequence 9 (genes listed for only part of it):
Step 1: Glycerone phosphate <=> D-Glyceraldehyde 3-phosphate. D-Glyceraldehyde 3-phosphate <=> Glycerone phosphate (R01015, EC 5.3.1.1). Catalysed by triosephosphate isomerase (TIM): tpiA (HPSAT_00955).
Step 2: D-Glyceraldehyde 3-phosphate <=> 3-Phospho-D-glyceroyl phosphate. D-Glyceraldehyde 3-phosphate + Orthophosphate + NAD+ <=> 3-Phospho-D-glyceroyl phosphate + NADH + H+ (R01061, EC 1.2.1.12). Catalysed by glyceraldehyde 3-phosphate dehydrogenase (phosphorylating): HPSAT_04505, HPSAT_06520.
Step 3: 3-Phospho-D-glyceroyl phosphate <=> 3-Phospho-D-glycerate. ATP + 3-Phospho-D-glycerate <=> ADP + 3-Phospho-D-glyceroyl phosphate (R01512, EC 2.7.2.3). Catalysed by phosphoglycerate kinase: pgk (HPSAT_06515).
Step 4: 3-Phospho-D-glycerate <=> 2-Phospho-D-glycerate. 2-Phospho-D-glycerate <=> 3-Phospho-D-glycerate (R01518, EC 5.4.2.12). Catalysed by 2,3-bisphosphoglycerate-independent phosphoglycerate mutase: HPSAT_04785.
Step 5: 2-Phospho-D-glycerate <=> Phosphoenolpyruvate. 2-Phospho-D-glycerate <=> Phosphoenolpyruvate + H2O (R00658, EC 4.2.1.11). Catalysed by enolase 1/2/3: eno (HPSAT_00740).
Step 6: Phosphoenolpyruvate => Pyruvate. Reaction R00200. No gene is listed for this step.

Reaction sequence 10:
Step 1: Chorismate <=> Prephenate (R01715, EC 5.4.99.5). Catalysed by chorismate mutase: HPSAT_01455.
Step 2: Prephenate => 3-(4-Hydroxyphenyl)pyruvate. Prephenate + NAD+ <=> 3-(4-Hydroxyphenyl)pyruvate + CO2 + NADH + H+ (R01728, EC 1.3.1.12). Catalysed by prephenate dehydrogenase: HPSAT_06695.
Step 3: 3-(4-Hydroxyphenyl)pyruvate => L-Tyrosine. L-Tyrosine + 2-Oxoglutarate <=> 3-(4-Hydroxyphenyl)pyruvate + L-Glutamate (R00734, EC 2.6.1.1). Catalysed by aspartate aminotransferase: HPSAT_03430.

Reaction sequence 11 (genes listed for only part of it):
Step 1: 3-Phospho-D-glycerate <=> 3-Phosphonooxypyruvate. 3-Phospho-D-glycerate + NAD+ <=> 3-Phosphonooxypyruvate + NADH + H+ (R01513, EC 1.1.1.95). Catalysed by D-3-phosphoglycerate dehydrogenase / 2-oxoglutarate reductase: HPSAT_05030.
Step 2: 3-Phosphonooxypyruvate <=> O-Phospho-L-serine. Reaction R04173. No gene is listed for this step.
Step 3: O-Phospho-L-serine => L-Serine. O-Phospho-L-serine + H2O <=> L-Serine + Orthophosphate (R00582, EC 3.1.3.3). Catalysed by phosphoserine phosphatase: HPSAT_03525.

Further reactions:
- L-Cystathionine => L-Homocysteine. L-Cystathionine + H2O <=> L-Homocysteine + Ammonia + Pyruvate (R01286, EC 4.4.1.13). Catalysed by cysteine-S-conjugate beta-lyase: HPSAT_00500.
- L-Methionine => S-Adenosyl-L-methionine. Orthophosphate + Diphosphate + S-Adenosyl-L-methionine <=> ATP + L-Methionine + H2O (R00177, EC 2.5.1.6). Catalysed by S-adenosylmethionine synthetase: HPSAT_00970.
- S-Ribosyl-L-homocysteine => L-Homocysteine. S-Ribosyl-L-homocysteine <=> (S)-4,5-Dihydroxypentane-2,3-dione + L-Homocysteine (R01291, EC 4.4.1.21). Catalysed by S-ribosylhomocysteine lyase: HPSAT_00495.
- L-Arginine => L-Ornithine + Urea. L-Arginine + H2O <=> L-Ornithine + Urea (R00551, EC 3.5.3.1). Catalysed by arginase: HPSAT_07410.
- D-Fructose 1,6-bisphosphate <=> D-Glyceraldehyde 3-phosphate. D-Fructose 1,6-bisphosphate <=> Glycerone phosphate + D-Glyceraldehyde 3-phosphate (R01068, EC 4.1.2.13). Catalysed by fructose-bisphosphate aldolase, class II: HPSAT_00855.
- (S)-1-Pyrroline-5-carboxylate => L-Proline. L-Proline + NADP+ <=> (S)-1-Pyrroline-5-carboxylate + NADPH + H+ (R01251, EC 1.5.1.2). Catalysed by pyrroline-5-carboxylate reductase: HPSAT_05575.
- Phenylpyruvate => L-Phenylalanine. L-Phenylalanine + 2-Oxoglutarate <=> Phenylpyruvate + L-Glutamate (R00694, EC 2.6.1.1). Catalysed by aspartate aminotransferase: HPSAT_03430.
- D-Ribose 5-phosphate => 5-Phospho-alpha-D-ribose 1-diphosphate. ATP + D-Ribose 5-phosphate <=> AMP + 5-Phospho-alpha-D-ribose 1-diphosphate (R01049, EC 2.7.6.1). Catalysed by ribose-phosphate pyrophosphokinase: HPSAT_03085.
- L-Aspartate <=> Oxaloacetate. L-Aspartate + 2-Oxoglutarate <=> Oxaloacetate + L-Glutamate (R00355, EC 2.6.1.1). Catalysed by aspartate aminotransferase: HPSAT_03430.
- L-Glutamate => L-Glutamine. ATP + L-Glutamate + Ammonia <=> ADP + Orthophosphate + L-Glutamine (R00253, EC 6.3.1.2). Catalysed by glutamine synthetase: HPSAT_04215.
- Glycine <=> L-Serine. 5,10-Methylenetetrahydrofolate + Glycine + H2O <=> Tetrahydrofolate + L-Serine (R00945, EC 2.1.2.1). Catalysed by glycine hydroxymethyltransferase: HPSAT_00900.
- L-Serine => Pyruvate. L-Serine <=> Pyruvate + Ammonia (R00220, EC 4.3.1.17). Catalysed by L-serine dehydratase: HPSAT_00620.
- (S)-1-Pyrroline-5-carboxylate => L-Proline. L-Proline + NAD+ <=> (S)-1-Pyrroline-5-carboxylate + NADH + H+ (R01248, EC 1.5.1.2). Catalysed by pyrroline-5-carboxylate reductase: HPSAT_05575.
- O-Phospho-L-serine => L-Cysteine. O-Phospho-L-serine + Hydrogen sulfide <=> L-Cysteine + Orthophosphate (R07274, EC 2.5.1.47). Catalysed by cysteine synthase: HPSAT_00505.
- L-Leucine <=> 4-Methyl-2-oxopentanoate. L-Leucine + 2-Oxoglutarate <=> 4-Methyl-2-oxopentanoate + L-Glutamate (R01090, EC 2.6.1.42). Catalysed by branched-chain amino acid aminotransferase: HPSAT_07060.

This pathway is Biosynthesis of amino acids - Helicobacter pylori Sat464.
KEGG pathway hpt01230
Class: Pathway map

This map presents a modular architecture of the biosynthesis pathways of twenty amino acids, which may be viewed as consisting of the core part and its extensions. The core part is the KEGG module for conversion of three-carbon compounds from glyceraldehyde-3P to pyruvate, together with the pathways around serine and glycine. This KEGG module is the most conserved one in the KEGG MODULE database and is found in almost all the completely sequenced genomes. The extensions are the pathways containing the reaction modules RM001, RM033, RM032, and RM002 for biosynthesis of branched-chain amino acids (left) and basic amino acids (bottom), and the pathways for biosynthesis of histidine and aromatic amino acids (top right). It is interesting to note that the so-called essential amino acids that cannot be synthesized in human and other organisms generally appear in these extensions. Furthermore, the bottom extension of basic amino acids appears to be most divergent containing multiple pathways for lysine biosynthesis and multiple gene sets for arginine biosynthesis.

Modules complete in this genome:
- Cysteine biosynthesis, serine => cysteine (M00021)
- Shikimate pathway, phosphoenolpyruvate + erythrose-4P => chorismate (M00022)
- Tryptophan biosynthesis, chorismate => tryptophan (M00023)
- Citrate cycle, first carbon oxidation, oxaloacetate => 2-oxoglutarate (M00010)
- PRPP biosynthesis, ribose-5P => PRPP (M00005)
- Pentose phosphate pathway, non-oxidative phase, fructose-6P => ribose-5P (M00007)
- Threonine biosynthesis, aspartate => homoserine => threonine (M00018)
